# Cardiolipin Biosynthesis CL(a-13:0/a-13:0/a-17:0/i-24:0) (SMP0043714, PW044618)

Organism: Homo sapiens
Category: Metabolite Pathway / Disease

## Description
Cardiolipin (CL) is an important component of the inner mitochondrial membrane where it constitutes about 20% of the total lipid composition. It is essential for the optimal function of numerous enzymes that are involved in mitochondrial energy metabolism. (Wikipedia) Cardiolipin biosynthesis occurs mainly in the mitochondria, but there also exists an alternative synthesis route for CDP-diacylglycerol that takes place in the endoplasmic reticulum. This second route may supplement this pathway. All membrane-localized enzymes are coloured dark green in the image. First, dihydroxyacetone phosphate (or glycerone phosphate) from glycolysis is used by the cytosolic enzyme glycerol-3-phosphate dehydrogenase [NAD(+)] to synthesize sn-glycerol 3-phosphate. Second, the mitochondrial outer membrane enzyme glycerol-3-phosphate acyltransferase esterifies an acyl-group to the sn-1 position of sn-glycerol 3-phosphate to form 1-acyl-sn-glycerol 3-phosphate (lysophosphatidic acid or LPA). Third, the enzyme 1-acyl-sn-glycerol-3-phosphate acyltransferase converts LPA into phosphatidic acid (PA or 1,2-diacyl-sn-glycerol 3-phosphate) by esterifying an acyl-group to the sn-2 position of the glycerol backbone. PA is then transferred to the inner mitochondrial membrane to continue cardiolipin synthesis. Fourth, magnesium-dependent phosphatidate cytidylyltransferase catalyzes the conversion of PA into CDP-diacylglycerol. Fifth, CDP-diacylglycerol--glycerol-3-phosphate 3-phosphatidyltransferase synthesizes phosphatidylglycerophosphate (PGP). Sixth, phosphatidylglycerophosphatase and protein-tyrosine phosphatase dephosphorylates PGP to form phosphatidylglycerol (PG). Last, cardiolipin synthase catalyzes the synthesis of cardiolipin by transferring a phosphatidyl group from a second CDP-diacylglycerol to PG. It requires a divalent metal cation cofactor. Newly synthesized cardiolipins undergo remodeling, a process carried out by the enzyme tafazzin. A mutated tafazzin gene disrupts this post-synthetic remodeling and causes Barth syndrome (BTHS), an X-linked human disease (PMID: 16973164). BTHS patients seem to lack acyl specificity and consequently, many potential cardiolipin species can exist (PMID: 16226238).

## Reactions and transport
1. NADH + Dihydroxyacetone phosphate + Hydrogen Ion => NAD + Glycerol 3-phosphate; catalyst: Glycerol-3-phosphate dehydrogenase [NAD(+)], cytoplasmic (GPD1)
2. Anteisotridecanoyl-CoA + Glycerol 3-phosphate => Coenzyme A + LPA(a-13:0/0:0); catalyst: Glycerol-3-phosphate acyltransferase 1, mitochondrial (GPAM)
3. Anteisotridecanoyl-CoA + LPA(a-13:0/0:0) => Coenzyme A + PA(a-13:0/a-13:0); catalyst: 1-acyl-sn-glycerol-3-phosphate acyltransferase epsilon (AGPAT5)
4. Cytidine triphosphate + PA(a-13:0/a-13:0) => CDP-DG(a-13:0/a-13:0) + Pyrophosphate; catalyst: Phosphatidate cytidylyltransferase 2 (CDS2); EC 2.7.7.41
5. CDP-DG(a-13:0/a-13:0) + Glycerol 3-phosphate => Cytidine monophosphate + PGP(a-13:0/a-13:0); catalyst: CDP-diacylglycerol--glycerol-3-phosphate 3-phosphatidyltransferase, mitochondrial (PGS1); EC 2.7.8.5
6. Water + PGP(a-13:0/a-13:0) => Phosphate + PG(a-13:0/a-13:0); catalyst: Phosphatidylglycerophosphatase and protein-tyrosine phosphatase 1 (PTPMT1)
7. CDP-DG(a-17:0/i-24:0) + PG(a-13:0/a-13:0) => Cytidine monophosphate + CL(a-13:0/a-13:0/a-17:0/i-24:0); catalyst: Cardiolipin synthase (CRLS1)

## Linked pathways
Glycolysis via Dihydroxyacetone phosphate

## Proteins
Phosphatidate cytidylyltransferase 2 (CDS2, O95674); Cardiolipin synthase (CRLS1, Q9UJA2); CDP-diacylglycerol--glycerol-3-phosphate 3-phosphatidyltransferase, mitochondrial (PGS1, Q32NB8); Glycerol-3-phosphate acyltransferase 1, mitochondrial (GPAM, Q9HCL2); Glycerol-3-phosphate dehydrogenase [NAD(+)], cytoplasmic (GPD1, P21695); Phosphatidylglycerophosphatase and protein-tyrosine phosphatase 1 (PTPMT1, Q8WUK0); 1-acyl-sn-glycerol-3-phosphate acyltransferase epsilon (AGPAT5, Q9NUQ2)

## Metabolites
Anteisotridecanoyl-CoA; CDP-DG(a-13:0/a-13:0); CDP-DG(a-17:0/i-24:0); CL(a-13:0/a-13:0/a-17:0/i-24:0); Coenzyme A; Cytidine monophosphate; Cytidine triphosphate; Dihydroxyacetone phosphate; Glycerol 3-phosphate; Hydrogen Ion; LPA(a-13:0/0:0); NAD; NADH; PA(a-13:0/a-13:0); PG(a-13:0/a-13:0); PGP(a-13:0/a-13:0); Phosphate; Pyrophosphate; Water

## References
PMID 16678169, PMID 21173190, PMID 22409430, PMID 18238778, PMID 16460752, PMID 24549054, PMID 7772607, PMID 14702039